Glycolysis / Gluconeogenesis in an organism or community that the file does not name
Subsystem of Eubacterium_5 (cgj-tang/MAMBO_MCMC_run), a genome-scale metabolic model of an organism or community that the file does not name. It holds 14 reactions and 14 genes.
The model file names no subsystems; reactions are grouped by the subsystem or pathway that their identifiers have in BiGG, VMH, KEGG or MetaCyc, so a group may be only a fragment of its pathway.

1. 2-Phospho-D-glycerate hydro-lyase (rxn00459_c0), EC 4.2.1.11
   2-Phospho-D-glycerate <-> H2O + Phosphoenolpyruvate  (cytosol_0)
   Genes: kb|g.1781.peg.1165

2. ATP:pyruvate O2-phosphotransferase (rxn00148_c0), EC 2.7.1.40
   ATP + Pyruvate <-> ADP + Phosphoenolpyruvate  (cytosol_0)
   Genes: kb|g.1781.peg.1258

3. alpha-D-Glucose 1-phosphate 1,6-phosphomutase (rxn00704_c0), EC 5.4.2.2, 5.4.2.5
   Glucose-1-phosphate <-> D-glucose-6-phosphate  (cytosol_0)
   Genes: kb|g.1781.peg.1713

4. alpha-D-Glucose 6-phosphate ketol-isomerase (rxn01977_c0), EC 5.1.3.15, 5.3.1.9
   D-glucose-6-phosphate <-> beta-D-Glucose 6-phosphate  (cytosol_0)
   Genes: kb|g.1781.peg.652

5. beta-D-Glucose 6-phosphate ketol-isomerase (rxn02380_c0), EC 5.3.1.9
   beta-D-Glucose 6-phosphate <-> D-fructose-6-phosphate  (cytosol_0)
   Genes: kb|g.1781.peg.652

6. (S)-Lactate:NAD+ oxidoreductase (rxn00499_c0), EC 1.1.1.27
   NAD + L-Lactate <-> NADH + Pyruvate + H+  (cytosol_0)
   Genes: kb|g.1781.peg.1080

7. pyruvate:thiamin diphosphate acetaldehydetransferase (rxn00011_c0), EC 1.2.4.1, 2.2.1.6, 4.1.1.1
   Pyruvate + TPP + H+ -> CO2 + 2-Hydroxyethyl-ThPP  (cytosol_0)
   Genes: ((kb|g.1781.peg.1630) and (kb|g.1781.peg.1554)) or (unknown gene and (kb|g.1781.peg.662))

8. 2-(alpha-Hydroxyethyl)thiamine diphosphate:lipoamide (rxn02342_c0), EC 1.2.4.1
   Lipoamide + 2-Hydroxyethyl-ThPP <-> TPP + S-Acetyldihydrolipoamide  (cytosol_0)
   Genes: unknown gene and (kb|g.1781.peg.662)

9. acetyl-CoA:enzyme N6-(dihydrolipoyl)lysine S-acetyltransferase (rxn01871_c0), EC 2.3.1.12
   Acetyl-CoA + Dihydrolipoamide <-> CoA + S-Acetyldihydrolipoamide  (cytosol_0)
   Genes: kb|g.1781.peg.701

10. D-Glyceraldehyde-3-phosphate:NAD+ oxidoreductase(phosphorylating) (rxn00781_c0), EC 1.2.1.12, 1.2.1.59
   NAD + Phosphate + Glyceraldehyde3-phosphate <-> NADH + 1,3-Bisphospho-D-glycerate  (cytosol_0)
   Genes: kb|g.1781.peg.890

11. ATP:3-phospho-D-glycerate 1-phosphotransferase (rxn01100_c0), EC 2.7.2.3
   ATP + H+ + 3-Phosphoglycerate <-> ADP + 1,3-Bisphospho-D-glycerate  (cytosol_0)
   Genes: kb|g.1781.peg.424

12. Acetate:CoA ligase (AMP-forming) (rxn00175_c0), EC 6.2.1.1
   ATP + CoA + Acetate + H+ <-> PPi + AMP + Acetyl-CoA  (cytosol_0)
   Genes: kb|g.1781.peg.74

13. Ethanol:NAD+ oxidoreductase (rxn00543_c0), EC 1.1.1.1, 1.1.1.71
   NAD + Ethanol <-> NADH + H+ + Acetaldehyde  (cytosol_0)
   Genes: kb|g.1781.peg.643

14. D-Glyceraldehyde-3-phosphate ketol-isomerase (rxn00747_c0), EC 5.3.1.1
   Glyceraldehyde3-phosphate <-> Glycerone-phosphate  (cytosol_0)
   Genes: kb|g.1781.peg.745

Genes: kb|g.1781.peg.1165, kb|g.1781.peg.1713, kb|g.1781.peg.652, kb|g.1781.peg.1080, kb|g.1781.peg.1630, kb|g.1781.peg.1554, kb|g.1781.peg.662, kb|g.1781.peg.890, kb|g.1781.peg.74, kb|g.1781.peg.643, kb|g.1781.peg.701, kb|g.1781.peg.1258, kb|g.1781.peg.424, kb|g.1781.peg.745